Cardiolipin Biosynthesis CL(16:0/18:1(11Z)/18:3(9Z,12Z,15Z)/22:1(13Z)) (SMP0098537, PW099560)

Organism: Drosophila melanogaster
Category: Metabolic

Steps
1. NADH + Dihydroxyacetone phosphate + Hydrogen Ion => NAD + Glycerol 3-phosphate; catalysed by Glycerol-3-phosphate dehydrogenase [NAD(+)], cytoplasmic (Gpdh)
2. Palmityl-CoA + Glycerol 3-phosphate => Coenzyme A + LPA(16:0/0:0); catalysed by BcDNA.GH07066 (mino)
3. LPA(16:0/0:0) + cis-Vaccenoyl-CoA => Coenzyme A + PA(16:0/18:1(11Z)); catalysed by 1-acyl-sn-glycerol-3-phosphate acyltransferase (Agpat1)
4. Transport: PA(16:0/18:1(11Z)) [Mitochondrial Outer Membrane] => PA(16:0/18:1(11Z)) [Mitochondrial Inner Membrane]
5. Cytidine triphosphate + PA(16:0/18:1(11Z)) => CDP-DG(16:0/18:1(11Z)) + Pyrophosphate; catalysed by Phosphatidate cytidylyltransferase (CdsA-RA); EC 2.7.7.41
6. CDP-DG(16:0/18:1(11Z)) + Glycerol 3-phosphate => Cytidine monophosphate + PGP(16:0/18:1(11Z)); catalysed by CDP-diacylglycerol--glycerol-3-phosphate 3-phosphatidyltransferase (PL D); EC 2.7.8.5
7. Water + PGP(16:0/18:1(11Z)) => PG(16:0/18:1(11Z)) + Phosphate; catalysed by Phosphatidylglycerophosphatase and protein-tyrosine phosphatase 1 (PTPMT1)
8. CDP-DG(18:3(9Z,12Z,15Z)/22:1(13Z)) + PG(16:0/18:1(11Z)) => Cytidine monophosphate + CL(16:0/18:1(11Z)/18:3(9Z,12Z,15Z)/22:1(13Z)); catalysed by Probable cardiolipin synthase (CMP-forming) (CLS)

Linked pathways
Glycolysis via Dihydroxyacetone phosphate

Proteins
Phosphatidate cytidylyltransferase (CdsA-RA, B6IDT4); BcDNA.GH07066 (mino, Q9Y137); 1-acyl-sn-glycerol-3-phosphate acyltransferase (Agpat1, Q9VYJ4); Glycerol-3-phosphate dehydrogenase [NAD(+)], cytoplasmic (Gpdh, Q9VML0); CDP-diacylglycerol--glycerol-3-phosphate 3-phosphatidyltransferase (PL D, Q9VE36); Phosphatidylglycerophosphatase and protein-tyrosine phosphatase 1 (PTPMT1, Q9VCI6); Probable cardiolipin synthase (CMP-forming) (CLS, Q9VBN4)

Metabolites
CDP-DG(16:0/18:1(11Z)); CDP-DG(18:3(9Z,12Z,15Z)/22:1(13Z)); CL(16:0/18:1(11Z)/18:3(9Z,12Z,15Z)/22:1(13Z)); Coenzyme A; Cytidine monophosphate; Cytidine triphosphate; Dihydroxyacetone phosphate; Glycerol 3-phosphate; Hydrogen Ion; LPA(16:0/0:0); NAD; NADH; PA(16:0/18:1(11Z)); PG(16:0/18:1(11Z)); PGP(16:0/18:1(11Z)); Palmityl-CoA; Phosphate; Pyrophosphate; Water; cis-Vaccenoyl-CoA

Description
Cardiolipin (CL) is an important component of the inner mitochondrial membrane where it constitutes about 20% of the total lipid composition. It is essential for the optimal function of numerous enzymes that are involved in mitochondrial energy metabolism (Wikipedia). Cardiolipin biosynthesis occurs mainly in the mitochondria, but there also exists an alternative synthesis route for CDP-diacylglycerol that takes place in the endoplasmic reticulum. This second route may supplement this pathway. All membrane-localized enzymes are coloured dark green in the image. First, dihydroxyacetone phosphate (or glycerone phosphate) from glycolysis is used by the cytosolic enzyme glycerol-3-phosphate dehydrogenase [NAD(+)] to synthesize sn-glycerol 3-phosphate. Second, the mitochondrial outer membrane enzyme glycerol-3-phosphate acyltransferase esterifies an acyl-group to the sn-1 position of sn-glycerol 3-phosphate to form 1-acyl-sn-glycerol 3-phosphate (lysophosphatidic acid or LPA). Third, the enzyme 1-acyl-sn-glycerol-3-phosphate acyltransferase converts LPA into phosphatidic acid (PA or 1,2-diacyl-sn-glycerol 3-phosphate) by esterifying an acyl-group to the sn-2 position of the glycerol backbone. PA is then transferred to the inner mitochondrial membrane to continue cardiolipin synthesis. Fourth, magnesium-dependent phosphatidate cytidylyltransferase catalyzes the conversion of PA into CDP-diacylglycerol. Fifth, CDP-diacylglycerol--glycerol-3-phosphate 3-phosphatidyltransferase synthesizes phosphatidylglycerophosphate (PGP). Sixth, phosphatidylglycerophosphatase and protein-tyrosine phosphatase dephosphorylates PGP to form phosphatidylglycerol (PG). Last, cardiolipin synthase catalyzes the synthesis of cardiolipin by transferring a phosphatidyl group from a second CDP-diacylglycerol to PG. It requires a divalent metal cation cofactor.